# Cardiolipin Biosynthesis CL(10:0/15:1(9Z)/20:1(13Z)/25:0) (SMP0004338, PW005136)

Organism: Saccharomyces cerevisiae
Category: Metabolite Pathway / Metabolic

## Steps
1. Hydrogen Ion + Glycerone phosphate + NADPH => NADP + Glycerol 3-phosphate
2. (2E)-Hexadecenoyl-CoA + Glycerol 3-phosphate => Coenzyme A + 1-palmitoylglycerol 3-phosphate; catalyst: Glycerol-3-phosphate O-acyltransferase (GPT2, SCT1)
3. Palmityl-CoA + 1-palmitoylglycerol 3-phosphate => Coenzyme A + PA(10:0/15:1(9Z)); catalyst: oleoyl-CoA: lysophosphatidate acyltransferase (LOA1, ALE1, TGL4, SLC1, TGL5)
4. Transport: PA(10:0/15:1(9Z)) [Endoplasmic Reticulum] => PA(10:0/15:1(9Z)) [Mitochondrial Outer Membrane]; transporter: ERMES COMPLEX (MMM1, MDM12, MDM10, MDM34)
5. Transport: PA(10:0/15:1(9Z)) [Mitochondrial Outer Membrane] => PA(10:0/15:1(9Z)) [Inner Membrane]; transporter: Ups1/Mdm35p heterodimer (UPS1, MDM35)
6. Cytidine triphosphate + PA(10:0/15:1(9Z)) + Hydrogen Ion => Pyrophosphate + CDP-DG(10:0/15:1(9Z)); catalyst: Phosphatidate cytidylyltransferase (CDS1, TAM41); EC 2.7.7.41
7. Glycerol 3-phosphate + CDP-DG(10:0/15:1(9Z)) => Cytidine monophosphate + PGP(16:0/16:0) + Hydrogen Ion; catalyst: CDP-diacylglycerol--glycerol-3-phosphate 3-phosphatidyltransferase (PGS1); EC 2.7.8.5
8. Water + PGP(16:0/16:0) => PG(16:0/16:0) + Phosphate; catalyst: Phosphatidylglycerophosphatase GEP4, mitochondrial (GEP4); EC 3.1.3.27
9. CDP-DG(20:1(13Z)/25:0) + PG(16:0/16:0) => Cytidine monophosphate + Hydrogen Ion + CL(10:0/15:1(9Z)/20:1(13Z)/25:0); catalyst: Cardiolipin synthase (CMP-forming) (CRD1); EC 2.7.8.41
10. CL(10:0/15:1(9Z)/20:1(13Z)/25:0) => CL(10:0/15:1(9Z)/20:1(13Z)/25:0) (the change is not specified)
11. CL(10:0/15:1(9Z)/20:1(13Z)/25:0) => 1-MLCL(0:0/10:0/15:1(9Z)/20:1(13Z)); catalyst: lipase Cldp1 (CENPK1137D_3078)
12. 1-MLCL(0:0/10:0/15:1(9Z)/20:1(13Z)) => 2-MLCL(16:0/16:0/16:0/0:0)
13. 2-MLCL(16:0/16:0/16:0/0:0) => 2-MLCL(16:0/16:0/16:0/0:0) (the change is not specified)
14. 2-MLCL(16:0/16:0/16:0/0:0) => CL(10:0/15:1(9Z)/20:1(13Z)/25:0); catalyst: transacylase Taz1p (CENPK1137D_1833)

## Proteins
Glycerol-3-phosphate O-acyltransferase 2 (GPT2, P36148); Glycerol-3-phosphate O-acyltransferase 1 (SCT1, P32784); acyl-CoA:lyso-phospholipid acyltransferase (ALE1, Q08548); Probable 1-acyl-sn-glycerol-3-phosphate acyltransferase (SLC1, P33333); Lipase 4 (TGL4, P36165); Lysophosphatidic acid:oleoyl-CoA acyltransferase 1 (LOA1, Q06508); Lipase 5 (TGL5, Q12043); CDP-diacylglycerol--glycerol-3-phosphate 3-phosphatidyltransferase (PGS1, P25578); Phosphatidate cytidylyltransferase, mitochondrial (TAM41, P53230); Phosphatidylglycerophosphatase GEP4, mitochondrial (GEP4, P38812); Protein UPS1, mitochondrial (UPS1, Q05776); Mitochondrial distribution and morphology protein 34 (MDM34, P53083); Phosphatidate cytidylyltransferase (CDS1, P38221); Mitochondrial distribution and morphology protein 35 (MDM35, O60200); Maintenance of mitochondrial morphology protein 1 (MMM1, P41800); Mitochondrial distribution and morphology protein 10 (MDM10, P18409); Mitochondrial distribution and morphology protein 12 (MDM12, Q92328); Cardiolipin synthase (CMP-forming) (CRD1, Q07560); lipase Cldp1 (CENPK1137D_3078, N1P9W4); transacylase Taz1p (CENPK1137D_1833, N1NWI7)

## Metabolites
(2E)-Hexadecenoyl-CoA; 1-MLCL(0:0/10:0/15:1(9Z)/20:1(13Z)); 1-palmitoylglycerol 3-phosphate; 2-MLCL(16:0/16:0/16:0/0:0); CDP-DG(10:0/15:1(9Z)); CDP-DG(20:1(13Z)/25:0); CL(10:0/15:1(9Z)/20:1(13Z)/25:0); Coenzyme A; Cytidine monophosphate; Cytidine triphosphate; Glycerol 3-phosphate; Glycerone phosphate; Hydrogen Ion; NADP; NADPH; PA(10:0/15:1(9Z)); PG(16:0/16:0); PGP(16:0/16:0); Palmityl-CoA; Phosphate; Pyrophosphate; Water

## Description
The biosynthesis of cardiolipin (CL) begins in the endoplasmic reticulum. Glycerone phosphate interacts with an NADPH resulting in the release of NADP and glycerol 3-phosphate. Glycerol 3-phosphate reacts with glycerol-3-phosphate O-acyltransferase resulting in the release of 1-acyl-sn-glycerol 3-phosphate (lysophosphatidic acid or LysoPA). The resulting compound reacts with an acyl-CoA via lysophosphatidate acyltransferase, resulting in the release of a phosphatidic acid (PA or 1,2-diacyl-sn-glycerol 3-phosphate). Phosphatidic acid is transported to the mitochondrial outer membrane. Once in, it gets transported into the mitochondrial inner membrane. The phosphatidic acid reacts with cytidine triphosphate through a phosphatidate cytidyltransferase resulting in the release of a CDP-diacylglycerol (CDP-DG). The resulting compound reacts with a glycerol 3-phosphate through a CDP-diacylglycerol-glycerol-3-phosphate 3-phosphatidyltransferase resulting in the release of cytidine monophosphate and phosphatidylglycerophosphate (PGP). PGP reacts with phosphatidylglycerophosphatase GEP4 resulting in the release of phosphatidylglycerol (PG). PG reacts with a CDP-DG through a cardiolipin synthase resulting in the release of CL and cytidine monophosphate. Cardiolipin remodelling begins with the removal of an acyl chain to form 1-monolysocardiolipin (1-MLCL) via the lipase Cld1p. This is followed by the enzyme Taz1p transferring an acyl chain from a phospholipid (e.g. phosphatidylcholine) to reform cardiolipin.

## References
PMID 8196651, PMID 7961476, PMID 15210723, PMID 7476212, PMID 8789261, PMID 9169874, PMID 11544256, PMID 8196765, PMID 24374639, PMID 7608137, PMID 1332308, PMID 8972579, PMID 8203164